A KEGG organism pathway
Organism: Mycoplasmopsis californica HAZ160_1 (Prokaryotes > Bacteria > Mycoplasmatota > Mycoplasmopsis)
Derived from the reference map by orthology, which does not show that the pathway is active here.
Only part of this genome's gene assignments is listed here.

[Genes]
* trmU (MCAL160_0192): tRNA-uridine 2-sulfurtransferase [K00566; EC 2.8.1.13]
* thiI (MCAL160_0699): tRNA uracil 4-sulfurtransferase [K03151; EC 2.8.1.4]

This pathway is Sulfur relay system - Mycoplasmopsis californica HAZ160_1.
KEGG pathway mcm04122
Class: Genetic Information Processing > Folding, sorting and degradation

Ubiquitin and ubiquitin-like proteins (Ubls) are signalling messengers that control many cellular functions, such as cell proliferation, apoptosis, and DNA repair. It is suggested that Ub-protein modification evolved from prokaryotic sulfurtransfer systems. Molybdenum cofactor (Moco) and thiamin are sulfur-containing cofactors whose biosynthesis includes a key sulfur transfer step that uses unique sulfur carrier proteins, MoaD and ThiS. Ubiquitin, MoaD, and ThiS are all structurally related proteins whose C-termini are activated through adenylation by homologous E1-like enzymes. s2T biosynthesis may share similar chemistry with Moco and thiamin synthesis. In Saccharomyces cerevisiae, Urm1 and Uba4 function as part of a ubl protein conjugation system, though they have sequence homology to bacterial sulfur-transfer enzymes and the ability to function in sulfur transfer.
